# Degradation of aromatic compounds - Clavispora lusitaniae CBS 6936
KEGG pathway clus01220
Organism: Clavispora lusitaniae CBS 6936 (Eukaryotes > Fungi > Ascomycetes > Pichiomycetes)
Genes are placed on KEGG's reference pathway by orthology. The organism may not use every step.
Class: Pathway map

Microorganisms are known to be capable of degrading diverse chemical substances including man-made chemicals in the environment that are mostly aromatic compounds. This diagram illustrates combination patterns of reaction modules for biodegradation of aromatic compounds, consisting of three main types of ring dihydroxylation modules, followed by meta- or ortho-cleavage modules, together with an optional preprocessing module for converting methyl group to carboxyl group on the aromatic ring.

## Reactions
- 6-Hydroxyhexanoic acid => Adipate semialdehyde. 6-Hydroxyhexanoic acid + NADP+ <=> Adipate semialdehyde + NADPH + H+ (R05231, EC 1.1.1.2). Catalysed by alcohol dehydrogenase (NADP+): A9F13_01g03399, A9F13_01g09966, A9F13_01g09977, A9F13_02g01375, A9F13_03g01452.
- 1-Hydroxymethylnaphthalene => 1-Naphthaldehyde. 1-Hydroxymethylnaphthalene + NAD+ <=> 1-Naphthaldehyde + NADH + H+ (R06917, EC 1.1.1.1). Catalysed by S-(hydroxymethyl)glutathione dehydrogenase / alcohol dehydrogenase: A9F13_05g01584; alcohol dehydrogenase, propanol-preferring: A9F13_03g01386, A9F13_08g00275, A9F13_20g01045, A9F13_21g00374.
- (2-Naphthyl)methanol => 2-Naphthaldehyde. (2-Naphthyl)methanol + NAD+ <=> 2-Naphthaldehyde + NADH + H+ (R06927, EC 1.1.1.1). Catalysed by S-(hydroxymethyl)glutathione dehydrogenase / alcohol dehydrogenase: A9F13_05g01584; alcohol dehydrogenase, propanol-preferring: A9F13_03g01386, A9F13_08g00275, A9F13_20g01045, A9F13_21g00374.
